C4 photosynthetic carbon assimilation cycle, NADP-ME type in Eutrema salsugineum
Subsystem of Eutrema_salsugineum_SEED_model (dengxiao01/model_contorl), a genome-scale metabolic model of Eutrema salsugineum. It holds 6 reactions.
The model file names no subsystems; reactions are grouped by the subsystem or pathway that their identifiers have in BiGG, VMH, KEGG or MetaCyc, so a group may be only a fragment of its pathway.

- Pyruvate [stroma_0] ⇌ Pyruvate [cytosol_0]. EX_pyr_e, encoded by unknown gene.
- Pyruvate [mitochondria_0] ⇌ Pyruvate [cytosol_0]. EX_pyr_e, encoded by unknown gene.
- Pyruvate [peroxisome_0] ⇌ Pyruvate [cytosol_0]. EX_pyr_e, encoded by unknown gene.
- L-Malate [stroma_0] ⇌ L-Malate [cytosol_0]. EX_mal_L_e, encoded by unknown gene.
- L-Malate [mitochondria_0] ⇌ L-Malate [cytosol_0]. EX_mal_L_e, encoded by unknown gene.
- L-Malate [peroxisome_0] ⇌ L-Malate [cytosol_0]. EX_mal_L_e, encoded by unknown gene.